# Biosynthesis of secondary metabolites - Rickettsia slovaca 13-B
KEGG pathway rsv01110
Organism: Rickettsia slovaca 13-B (Prokaryotes > Bacteria > Alphaproteobacteria > Rickettsia)
Derived from the reference map by orthology, which does not show that the pathway is active here.
Class: Pathway map

## Ubiquinone biosynthesis, prokaryotes, chorismate (+ polyprenyl-PP) => ubiquinol (module M00117, partly present)
1. Chorismate <=> 4-Hydroxybenzoate. Reaction R01302. No gene is listed for this step.
2. 4-Hydroxybenzoate + all-trans-Polyprenyl diphosphate <=> 4-Hydroxy-3-polyprenylbenzoate. all-trans-Polyprenyl diphosphate + 4-Hydroxybenzoate <=> 4-Hydroxy-3-polyprenylbenzoate + Diphosphate (R05000, EC 2.5.1.39). Catalysed by 4-hydroxybenzoate polyprenyltransferase: ubiA (Rsl_1214).
3. 4-Hydroxy-3-polyprenylbenzoate <=> 2-Polyprenylphenol. 2-Polyprenylphenol + CO2 <=> 4-Hydroxy-3-polyprenylbenzoate (R04985, EC 4.1.1.98). Catalysed by 4-hydroxy-3-polyprenylbenzoate decarboxylase: ubiD (Rsl_1451); flavin prenyltransferase: ubiX (Rsl_921).
4. 2-Polyprenylphenol <=> 2-Polyprenyl-6-hydroxyphenol. Reaction R08768. No gene is listed for this step.
5. 2-Polyprenyl-6-hydroxyphenol <=> 2-Polyprenyl-6-methoxyphenol. 2-Polyprenyl-6-hydroxyphenol + S-Adenosyl-L-methionine <=> 2-Polyprenyl-6-methoxyphenol + S-Adenosyl-L-homocysteine (R08769, EC 2.1.1.222). Catalysed by 2-polyprenyl-6-hydroxyphenyl methylase / 3-demethylubiquinone-9 3-methyltransferase: ubiG (Rsl_1114).
6. 2-Polyprenyl-6-methoxyphenol <=> 2-Methoxy-6-all-trans-polyprenyl-1,4-benzoquinol. 2-Polyprenyl-6-methoxyphenol + Oxygen <=> 2-Methoxy-6-all-trans-polyprenyl-1,4-benzoquinol + H2O (R12658, EC 1.14.13.-). Catalysed by 2-octaprenyl-6-methoxyphenol hydroxylase: ubiH (Rsl_977).
7. 2-Methoxy-6-all-trans-polyprenyl-1,4-benzoquinol <=> 5-Methoxy-2-methyl-3-(all-trans-polyprenyl)benzene-1,4-diol. S-Adenosyl-L-methionine + 2-Methoxy-6-all-trans-polyprenyl-1,4-benzoquinol <=> S-Adenosyl-L-homocysteine + 5-Methoxy-2-methyl-3-(all-trans-polyprenyl)benzene-1,4-diol (R09737, EC 2.1.1.201). Catalysed by demethylmenaquinone methyltransferase / 2-methoxy-6-polyprenyl-1,4-benzoquinol methylase: ubiE (Rsl_1199).
8. 5-Methoxy-2-methyl-3-(all-trans-polyprenyl)benzene-1,4-diol <=> 3-Demethylubiquinol. 5-Methoxy-2-methyl-3-(all-trans-polyprenyl)benzene-1,4-diol + Reduced acceptor + Oxygen <=> 3-Demethylubiquinol + Acceptor + H2O (R12067, EC 1.14.99.60). Catalysed by 3-demethoxyubiquinol 3-hydroxylase: coq7 (Rsl_284).
9. 3-Demethylubiquinol <=> Ubiquinol. S-Adenosyl-L-methionine + 3-Demethylubiquinol <=> S-Adenosyl-L-homocysteine + Ubiquinol (R12657, EC 2.1.1.64). Catalysed by 2-polyprenyl-6-hydroxyphenyl methylase / 3-demethylubiquinone-9 3-methyltransferase: ubiG.

## Lysine biosynthesis, DAP aminotransferase pathway, aspartate => lysine (module M00527, partly present)
1. L-Aspartate <=> 4-Phospho-L-aspartate. ATP + L-Aspartate <=> ADP + 4-Phospho-L-aspartate (R00480, EC 2.7.2.4). Catalysed by aspartate kinase: lysC (Rsl_1335).
2. 4-Phospho-L-aspartate <=> L-Aspartate 4-semialdehyde. L-Aspartate 4-semialdehyde + Orthophosphate + NADP+ <=> 4-Phospho-L-aspartate + NADPH + H+ (R02291, EC 1.2.1.11). Catalysed by aspartate-semialdehyde dehydrogenase: asd (Rsl_503).
3. L-Aspartate 4-semialdehyde <=> (2S,4S)-4-Hydroxy-2,3,4,5-tetrahydrodipicolinate. L-Aspartate 4-semialdehyde + Pyruvate <=> (2S,4S)-4-Hydroxy-2,3,4,5-tetrahydrodipicolinate + H2O (R10147, EC 4.3.3.7). Catalysed by 4-hydroxy-tetrahydrodipicolinate synthase: dapA (Rsl_692).
4. (2S,4S)-4-Hydroxy-2,3,4,5-tetrahydrodipicolinate <=> 2,3,4,5-Tetrahydrodipicolinate. 2,3,4,5-Tetrahydrodipicolinate + NAD+ + H2O <=> (2S,4S)-4-Hydroxy-2,3,4,5-tetrahydrodipicolinate + NADH + H+ (R04198, EC 1.17.1.8). Catalysed by 4-hydroxy-tetrahydrodipicolinate reductase: dapB (Rsl_225). Alternatively: 2,3,4,5-Tetrahydrodipicolinate + NADP+ + H2O <=> (2S,4S)-4-Hydroxy-2,3,4,5-tetrahydrodipicolinate + NADPH + H+ (R04199, EC 1.17.1.8). Catalysed by 4-hydroxy-tetrahydrodipicolinate reductase: dapB.
5. 2,3,4,5-Tetrahydrodipicolinate <=> LL-2,6-Diaminoheptanedioate. Reaction R07613. No gene is listed for this step.
6. LL-2,6-Diaminoheptanedioate <=> meso-2,6-Diaminoheptanedioate (R02735, EC 5.1.1.7). Catalysed by diaminopimelate epimerase: dapF (Rsl_671).
7. meso-2,6-Diaminoheptanedioate <=> L-Lysine. Reaction R00451. No gene is listed for this step.

## Heme biosynthesis, plants and bacteria, glutamate => heme (module M00121, partly present)
1. L-Glutamate <=> L-Glutamyl-tRNA(Glu). tRNA(Glu) + L-Glutamate + ATP <=> L-Glutamyl-tRNA(Glu) + Diphosphate + AMP (R05578, EC 6.1.1.17). Catalysed by glutamyl-tRNA synthetase: gltX2 (Rsl_1115), gltX1 (Rsl_525).
2. L-Glutamyl-tRNA(Glu) <=> (S)-4-Amino-5-oxopentanoate. Reaction R04109. No gene is listed for this step.
3. (S)-4-Amino-5-oxopentanoate <=> 5-Aminolevulinate. Reaction R02272. No gene is listed for this step.
4. 5-Aminolevulinate <=> Porphobilinogen. 2 5-Aminolevulinate <=> Porphobilinogen + 2 H2O (R00036, EC 4.2.1.24). Catalysed by porphobilinogen synthase: hemB (Rsl_918).
5. Porphobilinogen <=> Hydroxymethylbilane. 4 Porphobilinogen + H2O <=> Hydroxymethylbilane + 4 Ammonia (R00084, EC 2.5.1.61). Catalysed by hydroxymethylbilane synthase: hemC (Rsl_873).
6. Hydroxymethylbilane <=> Uroporphyrinogen III. Reaction R03165. No gene is listed for this step.
7. Uroporphyrinogen III <=> Coproporphyrinogen III. Uroporphyrinogen III <=> Coproporphyrinogen III + 4 CO2 (R03197, EC 4.1.1.37). Catalysed by uroporphyrinogen decarboxylase: hemE (Rsl_1567).
8. Coproporphyrinogen III <=> Protoporphyrinogen IX. Coproporphyrinogen III + Oxygen <=> Protoporphyrinogen IX + 2 CO2 + 2 H2O (R03220, EC 1.3.3.3). Catalysed by coproporphyrinogen III oxidase: hemF (Rsl_1561).
9. Protoporphyrinogen IX => Protoporphyrin. Protoporphyrinogen IX + 3 Acceptor <=> Protoporphyrin + 3 Reduced acceptor (R12605, EC 1.3.99.-). Catalysed by protoporphyrinogen IX oxidase: Rsl_1565.
10. Protoporphyrin <=> Heme. Protoporphyrin + Fe2+ <=> Heme + 2 H+ (R00310, EC 4.98.1.1). Catalysed by protoporphyrin/coproporphyrin ferrochelatase: hemH (Rsl_1566).

## Glyoxylate cycle (module M00012, partly present)
1. Acetyl-CoA + Oxaloacetate <=> Citrate. Citrate + CoA <=> Acetyl-CoA + H2O + Oxaloacetate (R00351, EC 2.3.3.1). Catalysed by citrate synthase: gltA (Rsl_1491).
2. Citrate <=> cis-Aconitate. Citrate <=> cis-Aconitate + H2O (R01325, EC 4.2.1.3). Catalysed by aconitate hydratase A / 2-methylisocitrate dehydratase: acnA (Rsl_1406).
3. cis-Aconitate <=> Isocitrate. Isocitrate <=> cis-Aconitate + H2O (R01900, EC 4.2.1.3). Catalysed by aconitate hydratase A / 2-methylisocitrate dehydratase: acnA.
4. Isocitrate <=> Glyoxylate. Reaction R00479. No gene is listed for this step.
5. Acetyl-CoA + Glyoxylate => (S)-Malate. Reaction R00472 or R00473 then R10612. No gene is listed for this step.
6. (S)-Malate <=> Oxaloacetate. (S)-Malate + NAD+ <=> Oxaloacetate + NADH + H+ (R00342, EC 1.1.1.37). Catalysed by malate dehydrogenase: mdh (Rsl_608).

## Further reactions
Acetyl-CoA <=> Acetoacetyl-CoA. 2 Acetyl-CoA <=> CoA + Acetoacetyl-CoA (R00238, EC 2.3.1.9). Catalysed by acetyl-CoA C-acetyltransferase: paaJ (Rsl_1306).
trans-Anhydromevalonate 5-phosphate <=> Isopentenyl phosphate. trans-Anhydromevalonate 5-phosphate <=> Isopentenyl phosphate + CO2 (R12895, EC 4.1.1.126). Catalysed by flavin prenyltransferase: ubiX.
Isopentenyl diphosphate <=> Dimethylallyl diphosphate (R01123, EC 5.3.3.2). Catalysed by isopentenyl-diphosphate Delta-isomerase: fni (Rsl_830).
3-Methyl-2-oxobutanoic acid <=> L-Valine. L-Valine + 2-Oxoglutarate <=> 3-Methyl-2-oxobutanoic acid + L-Glutamate (R01214, EC 2.6.1.42). Catalysed by branched-chain amino acid aminotransferase: ilvE (Rsl_691).
(S)-3-Methyl-2-oxopentanoic acid <=> L-Isoleucine. L-Isoleucine + 2-Oxoglutarate <=> (S)-3-Methyl-2-oxopentanoic acid + L-Glutamate (R02199, EC 2.6.1.42). Catalysed by branched-chain amino acid aminotransferase: ilvE.
Glycine <=> L-Serine. 5,10-Methylenetetrahydrofolate + Glycine + H2O <=> Tetrahydrofolate + L-Serine (R00945, EC 2.1.2.1). Catalysed by glycine hydroxymethyltransferase: glyA (Rsl_1320).
Glycine <=> Ammonia. Glycine + Tetrahydrofolate + NAD+ <=> 5,10-Methylenetetrahydrofolate + Ammonia + CO2 + NADH + H+ (R01221, EC 1.4.1.27). Catalysed by dihydrolipoyl dehydrogenase: lpdA1 (Rsl_1414), lpdA2 (Rsl_888).
Demethylmenaquinol <=> Menaquinol. Demethylmenaquinol + S-Adenosyl-L-methionine <=> Menaquinol + S-Adenosyl-L-homocysteine (R09736, EC 2.1.1.163). Catalysed by demethylmenaquinone methyltransferase / 2-methoxy-6-polyprenyl-1,4-benzoquinol methylase: ubiE.
D-Mannose 6-phosphate <=> D-Mannose 1-phosphate (R01818, EC 5.4.2.8). Catalysed by phosphomannomutase: exoC (Rsl_766).
Glycine <=> 5-Aminolevulinate. Succinyl-CoA + Glycine <=> 5-Aminolevulinate + CoA + CO2 (R00830, EC 2.3.1.37). Catalysed by 5-aminolevulinate synthase: hemA (Rsl_1486).
Anthraniloyl-CoA <=> 2-Methylquinolin-4-ol. Anthraniloyl-CoA + 2 Malonyl-CoA <=> 2-Methylquinolin-4-ol + 3 CO2 + 3 CoA (R12049, EC 2.3.1.-). Catalysed by acyl carrier protein: acpP (Rsl_1357).
Ammonia <=> L-Glutamine. ATP + L-Glutamate + Ammonia <=> ADP + Orthophosphate + L-Glutamine (R00253, EC 6.3.1.2). Catalysed by glutamine synthetase: glnA (Rsl_779).
dTDP-4-dehydro-beta-L-rhamnose <=> dTDP-L-rhamnose. dTDP-L-rhamnose + NADP+ <=> dTDP-4-dehydro-beta-L-rhamnose + NADPH + H+ (R02777, EC 1.1.1.133). Catalysed by dTDP-4-dehydrorhamnose reductase: Rsl_536.
Phenylpyruvate <=> L-Phenylalanine. L-Phenylalanine + 2-Oxoglutarate <=> Phenylpyruvate + L-Glutamate (R00694, EC 2.6.1.1). Catalysed by aspartate aminotransferase: aatA (Rsl_148).
trans,trans-Farnesyl diphosphate <=> di-trans,poly-cis-Undecaprenyl diphosphate. trans,trans-Farnesyl diphosphate + 8 Isopentenyl diphosphate <=> di-trans,poly-cis-Undecaprenyl diphosphate + 8 Diphosphate (R06447, EC 2.5.1.31). Catalysed by undecaprenyl diphosphate synthase: uppS (Rsl_688).
trans,trans-Farnesyl diphosphate <=> all-trans-Octaprenyl diphosphate. trans,trans-Farnesyl diphosphate + 5 Isopentenyl diphosphate <=> all-trans-Octaprenyl diphosphate + 5 Diphosphate (R09248, EC 2.5.1.90). Catalysed by octaprenyl-diphosphate synthase: ispB (Rsl_851).
Acyl-carrier protein + Malonyl-CoA <=> Malonyl-[acyl-carrier protein]. Malonyl-CoA + Acyl-carrier protein <=> CoA + Malonyl-[acyl-carrier protein] (R01626, EC 2.3.1.39). Catalysed by [acyl-carrier-protein] S-malonyltransferase: fabD (Rsl_1290).
cis-beta-D-Glucosyl-2-hydroxycinnamate <=> cis-2-Hydroxycinnamate. cis-beta-D-Glucosyl-2-hydroxycinnamate + H2O <=> cis-2-Hydroxycinnamate + D-Glucose (R04998, EC 3.2.1.21). Catalysed by beta-glucosidase: Rsl_1241.
Malonyl-CoA <=> Dodecanoyl-[acyl-carrier protein]. Malonyl-CoA + Acetyl-CoA <=> Dodecanoyl-[acyl-carrier protein] (R11671). Catalysed by 3-oxoacyl-[acyl-carrier protein] reductase: fabG (Rsl_1356); enoyl-[acyl-carrier protein] reductase I: fabI (Rsl_580); [acyl-carrier-protein] S-malonyltransferase: fabD.
L-Aspartate <=> Oxaloacetate. L-Aspartate + 2-Oxoglutarate <=> Oxaloacetate + L-Glutamate (R00355, EC 2.6.1.1). Catalysed by aspartate aminotransferase: aatA.
Pyruvate <=> Acetyl-CoA. Pyruvate + CoA + NAD+ <=> Acetyl-CoA + CO2 + NADH + H+ (R00209, EC 1.2.1.104). Catalysed by pyruvate dehydrogenase E1 component subunit alpha: pdhA (Rsl_408); pyruvate dehydrogenase E1 component subunit beta: pdhB (Rsl_410); dihydrolipoyl dehydrogenase: lpdA1, lpdA2; pyruvate dehydrogenase E2 component (dihydrolipoyllysine-residue acetyltransferase): pdhC (Rsl_808).
4-Coumarate <=> 4-Hydroxystyrene. 4-Coumarate <=> 4-Hydroxystyrene + CO2 (R02952, EC 4.1.1.102). Catalysed by flavin prenyltransferase: ubiX.
L-Tyrosine <=> 3-(4-Hydroxyphenyl)pyruvate. L-Tyrosine + 2-Oxoglutarate <=> 3-(4-Hydroxyphenyl)pyruvate + L-Glutamate (R00734, EC 2.6.1.1). Catalysed by aspartate aminotransferase: aatA.
Dimethylallyl diphosphate <=> tRNA containing 6-isopentenyladenosine. Dimethylallyl diphosphate + tRNA adenine <=> Diphosphate + tRNA containing 6-isopentenyladenosine (R01122, EC 2.5.1.75). Catalysed by tRNA dimethylallyltransferase: miaA (Rsl_764).
2-Oxoglutarate <=> Succinyl-CoA. 2-Oxoglutarate + CoA + NAD+ <=> Succinyl-CoA + CO2 + NADH + H+ (R08549, EC 1.2.1.105). Catalysed by 2-oxoglutarate dehydrogenase E1 component: sucA (Rsl_272); dihydrolipoyl dehydrogenase: lpdA1, lpdA2; 2-oxoglutarate dehydrogenase E2 component (dihydrolipoamide succinyltransferase): sucB (Rsl_271).
N-Acetyl-L-glutamate <=> N-Acetyl-L-glutamate 5-phosphate. ATP + N-Acetyl-L-glutamate <=> ADP + N-Acetyl-L-glutamate 5-phosphate (R02649, EC 2.7.2.8). Catalysed by acetylglutamate kinase: argB (Rsl_169).
Uroporphyrinogen I <=> Coproporphyrinogen I. Uroporphyrinogen I <=> Coproporphyrinogen I + 4 CO2 (R04972, EC 4.1.1.37). Catalysed by uroporphyrinogen decarboxylase: hemE.
Heme <=> Heme O. Heme + H2O + trans,trans-Farnesyl diphosphate <=> Heme O + Diphosphate (R07411, EC 2.5.1.141). Catalysed by heme o synthase: cyoB (Rsl_552).
Heme O <=> Heme A. Heme O + H2O + 2 Acceptor <=> Heme A + 2 Reduced acceptor (R07412, EC 1.17.99.9). Catalysed by heme a synthase: coxW (Rsl_404).
2-Oxo-5-methylthiopentanoic acid <=> Homomethionine. 2-Oxo-5-methylthiopentanoic acid + L-Amino acid <=> Homomethionine + 2-Oxo acid (R08622, EC 2.6.1.-). Catalysed by branched-chain amino acid aminotransferase: ilvE.
CDP-diacylglycerol <=> Phosphatidylserine. CDP-diacylglycerol + L-Serine <=> CMP + Phosphatidylserine (R01800, EC 2.7.8.8). Catalysed by CDP-diacylglycerol---serine O-phosphatidyltransferase: pssA (Rsl_387).
Phosphatidylserine <=> Phosphatidylethanolamine. Phosphatidylserine <=> Phosphatidylethanolamine + CO2 (R02055, EC 4.1.1.65). Catalysed by phosphatidylserine decarboxylase: psd (Rsl_385).
Phosphatidylethanolamine <=> Phosphatidate. Phosphatidylethanolamine + H2O <=> Ethanolamine + Phosphatidate (R02051, EC 3.1.4.4). Catalysed by phospholipase D: pldA (Rsl_1448), superfamily.
Phosphatidate <=> CDP-diacylglycerol. CTP + Phosphatidate <=> Diphosphate + CDP-diacylglycerol (R01799, EC 2.7.7.41). Catalysed by phosphatidate cytidylyltransferase: cdsA (Rsl_687).
Phosphatidylcholine <=> Phosphatidate. Phosphatidylcholine + H2O <=> Phosphatidate + Choline (R01310, EC 3.1.4.4). Catalysed by phospholipase D: pldA, superfamily.
Phosphatidate <=> 1-Acyl-sn-glycerol 3-phosphate. Phosphatidate + CoA <=> 1-Acyl-sn-glycerol 3-phosphate + Acyl-CoA (R02241, EC 2.3.1.51). Catalysed by 1-acyl-sn-glycerol-3-phosphate acyltransferase: plsC (Rsl_868).
ADP <=> ATP. ATP + NDP <=> ADP + Nucleoside triphosphate (R00331, EC 2.7.4.6). Catalysed by nucleoside-diphosphate kinase: ndk (Rsl_106).
sn-Glycerol 3-phosphate <=> Glycerone phosphate. sn-Glycerol 3-phosphate + NAD+ <=> Glycerone phosphate + NADH + H+ (R00842, EC 1.1.1.94). Catalysed by glycerol-3-phosphate dehydrogenase (NAD(P)+): gpsA (Rsl_715).
sn-Glycerol 3-phosphate <=> Glycerone phosphate. sn-Glycerol 3-phosphate + NADP+ <=> Glycerone phosphate + NADPH + H+ (R00844, EC 1.1.1.94). Catalysed by glycerol-3-phosphate dehydrogenase (NAD(P)+): gpsA.
2-Polyprenyl-6-methoxyphenol <=> 2-Polyprenyl-6-methoxy-1,4-benzoquinone. 2-Polyprenyl-6-methoxyphenol + Oxygen <=> 2-Polyprenyl-6-methoxy-1,4-benzoquinone + H2O (R08773, EC 1.14.13.-). Catalysed by 2-octaprenyl-6-methoxyphenol hydroxylase: ubiH.
2-Polyprenyl-6-methoxy-1,4-benzoquinone <=> 2-Polyprenyl-3-methyl-6-methoxy-1,4-benzoquinone. 2-Polyprenyl-6-methoxy-1,4-benzoquinone + S-Adenosyl-L-methionine <=> 2-Polyprenyl-3-methyl-6-methoxy-1,4-benzoquinone + S-Adenosyl-L-homocysteine (R08774). Catalysed by demethylmenaquinone methyltransferase / 2-methoxy-6-polyprenyl-1,4-benzoquinol methylase: ubiE.
2-Polyprenyl-3-methyl-6-methoxy-1,4-benzoquinone <=> 2-Polyprenyl-3-methyl-5-hydroxy-6-methoxy-1,4-benzoquinone. 2-Polyprenyl-3-methyl-6-methoxy-1,4-benzoquinone + Reduced acceptor + Oxygen <=> 2-Polyprenyl-3-methyl-5-hydroxy-6-methoxy-1,4-benzoquinone + Acceptor + H2O (R08775, EC 1.14.13.-). Catalysed by 3-demethoxyubiquinol 3-hydroxylase: coq7.
D-Ribose 5-phosphate <=> D-Ribulose 5-phosphate (R01056, EC 5.3.1.6). Catalysed by ribose 5-phosphate isomerase B: lacA (Rsl_475).
2-Oxoadipate <=> Glutaryl-CoA. 2-Oxoadipate + CoA + NAD+ <=> Glutaryl-CoA + CO2 + NADH + H+ (R01933, EC 1.2.1.-). Catalysed by dihydrolipoyl dehydrogenase: lpdA1, lpdA2; 2-oxoglutarate dehydrogenase E2 component (dihydrolipoamide succinyltransferase): sucB.
Propanoyl-CoA <=> (S)-Methylmalonyl-CoA. ATP + Propanoyl-CoA + HCO3- <=> ADP + Orthophosphate + (S)-Methylmalonyl-CoA (R01859, EC 6.4.1.3). Catalysed by propionyl-CoA carboxylase alpha subunit: accC (Rsl_1106); propionyl-CoA carboxylase beta subunit: pccB (Rsl_1107).
Isocitrate <=> Oxalosuccinate. Isocitrate + NADP+ <=> Oxalosuccinate + NADPH + H+ (R01899, EC 1.1.1.42). Catalysed by isocitrate dehydrogenase: icd (Rsl_416).
Oxalosuccinate <=> 2-Oxoglutarate. Oxalosuccinate <=> 2-Oxoglutarate + CO2 (R00268, EC 1.1.1.42). Catalysed by isocitrate dehydrogenase: icd.
(S)-Malate <=> Fumarate. (S)-Malate <=> Fumarate + H2O (R01082, EC 4.2.1.2). Catalysed by fumarate hydratase, class II: fumC (Rsl_1168).
1D-myo-Inositol 3-phosphate <=> myo-Inositol. 1D-myo-Inositol 3-phosphate + H2O <=> myo-Inositol + Orthophosphate (R01187, EC 3.1.3.25). Catalysed by myo-inositol-1(or 4)-monophosphatase: suhB (Rsl_383).
Succinate <=> Succinyl-CoA. ATP + Succinate + CoA <=> ADP + Orthophosphate + Succinyl-CoA (R00405, EC 6.2.1.5). Catalysed by succinyl-CoA synthetase alpha subunit: sucD (Rsl_695); succinyl-CoA synthetase beta subunit: sucC (Rsl_696).
Succinate <=> Fumarate. Quinone + Succinate <=> Hydroquinone + Fumarate (R02164, EC 1.3.5.1). Catalysed by succinate dehydrogenase flavoprotein subunit: sdhA (Rsl_205); succinate dehydrogenase iron-sulfur subunit: sdhB (Rsl_88); succinate dehydrogenase cytochrome b subunit: sdhC (Rsl_203); succinate dehydrogenase membrane anchor subunit: sdhD (Rsl_204).
Fe-coproporphyrin III <=> Coproporphyrin III. Fe-coproporphyrin III + 2 H+ <=> Coproporphyrin III + Fe2+ (R11329, EC 4.99.1.9). Catalysed by protoporphyrin/coproporphyrin ferrochelatase: hemH.
AMP <=> ADP. ATP + AMP <=> 2 ADP (R00127, EC 2.7.4.3). Catalysed by adenylate kinase: adk (Rsl_1141).
L-Leucine <=> 4-Methyl-2-oxopentanoate. L-Leucine + 2-Oxoglutarate <=> 4-Methyl-2-oxopentanoate + L-Glutamate (R01090, EC 2.6.1.42). Catalysed by branched-chain amino acid aminotransferase: ilvE.
Apo-[acyl-carrier protein] <=> Acyl-carrier protein. CoA + Apo-[acyl-carrier protein] <=> Adenosine 3',5'-bisphosphate + Acyl-carrier protein (R01625, EC 2.7.8.7). Catalysed by holo-[acyl-carrier protein] synthase: acpS (Rsl_1019).
Prunasin <=> Mandelonitrile. Prunasin + H2O <=> Mandelonitrile + D-Glucose (R02558, EC 3.2.1.21). Catalysed by beta-glucosidase: Rsl_1241.
Prunasin <=> Amygdalin. Prunasin + D-Glucose <=> Amygdalin + H2O (R02985, EC 3.2.1.21). Catalysed by beta-glucosidase: Rsl_1241.
1-(5-Phospho-D-ribosyl)-5-amino-4-imidazolecarboxylate <=> 1-(5'-Phosphoribosyl)-5-amino-4-(N-succinocarboxamide)-imidazole. ATP + 1-(5-Phospho-D-ribosyl)-5-amino-4-imidazolecarboxylate + L-Aspartate <=> ADP + Orthophosphate + 1-(5'-Phosphoribosyl)-5-amino-4-(N-succinocarboxamide)-imidazole (R04591, EC 6.3.2.6). Catalysed by phosphoribosylaminoimidazole-succinocarboxamide synthase: purC (Rsl_345).
2-Octaprenyl-6-methoxy-1,4-benzoquinone <=> 2-Octaprenyl-3-methyl-6-methoxy-1,4-benzoquinone. 2-Octaprenyl-6-methoxy-1,4-benzoquinone + S-Adenosyl-L-methionine <=> 2-Octaprenyl-3-methyl-6-methoxy-1,4-benzoquinone + S-Adenosyl-L-homocysteine (R04990). Catalysed by demethylmenaquinone methyltransferase / 2-methoxy-6-polyprenyl-1,4-benzoquinol methylase: ubiE.
2-Octaprenyl-3-methyl-5-hydroxy-6-methoxy-1,4-benzoquinone <=> Ubiquinone-8. 2-Octaprenyl-3-methyl-5-hydroxy-6-methoxy-1,4-benzoquinone + S-Adenosyl-L-methionine <=> Ubiquinone-8 + S-Adenosyl-L-homocysteine (R05614, EC 2.1.1.64). Catalysed by 2-polyprenyl-6-hydroxyphenyl methylase / 3-demethylubiquinone-9 3-methyltransferase: ubiG.
Enzyme N6-(dihydrolipoyl)lysine + NAD+ <=> Enzyme N6-(lipoyl)lysine + NADH + H+ (R07618, EC 1.8.1.4). Catalysed by dihydrolipoyl dehydrogenase: lpdA1, lpdA2.

## Other genes on the map
ppdK (Rsl_787): Pyruvate,phosphate dikinase precursor [K01006; EC 2.7.9.1]
